EMBL GEMs Campylobacter fetus subsp fetus RC11: Cysteine Metabolism
Organism: Campylobacter fetus subsp fetus RC11
6 reactions and 8 genes.
The model file names no subsystems; reactions are grouped by the subsystem or pathway that their identifiers have in BiGG, VMH, KEGG or MetaCyc, so a group may be only a fragment of its pathway.

reaction | equation | compartment | EC | gene rule | PMID
AMPTASECG: Alanyl aminopeptidase (cys-gly) | Cys-Gly + H2O -> L-Cysteine + Glycine | cytosol | 3.4.13.18 | WP_075493328.1 or WP_075531713.1 | -
BPNT: 3',5'-bisphosphate nucleotidase | H2O + Adenosine 3',5'-bisphosphate -> AMP + Phosphate | cytosol | 3.1.3.7 | WP_075493047.1 or WP_075531646.1 | -
SADT2: Sulfate adenyltransferase | ATP + GTP + H2O + Sulfate -> Adenosine 5'-phosphosulfate + GDP + Phosphate + Diphosphate | cytosol | 2.7.7.4 | WP_075494174.1 | -
ADSK: Adenylyl-sulfate kinase | Adenosine 5'-phosphosulfate + ATP -> ADP + H+ + 3'-Phosphoadenylyl sulfate | cytosol | 2.7.1.25 | - | -
SERAT: Serine O-acetyltransferase | Acetyl-CoA + L-Serine <-> O-Acetyl-L-serine + CoA | cytosol | 2.3.1.30 | WP_075494637.1 | -
CYSS: Cysteine synthase | O-Acetyl-L-serine + Hydrogen sulfide -> Acetate + L-Cysteine + H+ | cytosol | 2.5.1.65 | WP_075494404.1 or WP_075531615.1 | -

Genes: WP_075493328.1, WP_075531713.1, WP_075493047.1, WP_075531646.1, WP_075494404.1, WP_075531615.1, WP_075494174.1, WP_075494637.1